# Carbon fixation in photosynthetic organisms - Rhodococcus sp. JS3073
KEGG pathway rhjs00710
Organism: Rhodococcus sp. JS3073 (Prokaryotes > Bacteria > Actinomycetota > Rhodococcus)
The steps and any description are KEGG's general ones. This genome's genes are matched to them by orthology.
Only part of this genome's gene assignments is listed here.
Class: Metabolism > Energy metabolism

CAM (Crassulacean acid metabolism), dark (module M00168, complete in this genome)
1. Phosphoenolpyruvate + CO2 => Oxaloacetate. Orthophosphate + Oxaloacetate <=> H2O + Phosphoenolpyruvate + CO2 (R00345, EC 4.1.1.31). Catalysed by phosphoenolpyruvate carboxylase: ppc (OYT95_00285).
2. Oxaloacetate => (S)-Malate. (S)-Malate + NAD+ <=> Oxaloacetate + NADH + H+ (R00342, EC 1.1.1.37). Catalysed by malate dehydrogenase: OYT95_05295.

Reductive pentose phosphate cycle (Calvin cycle) (module M00165, partly present)
1. CO2 + D-Ribulose 1,5-bisphosphate => 3-Phospho-D-glycerate. Reaction R00024.
2. 3-Phospho-D-glycerate => 3-Phospho-D-glyceroyl phosphate. ATP + 3-Phospho-D-glycerate <=> ADP + 3-Phospho-D-glyceroyl phosphate (R01512, EC 2.7.2.3). Catalysed by phosphoglycerate kinase: OYT95_00300.
3. 3-Phospho-D-glyceroyl phosphate => D-Glyceraldehyde 3-phosphate. Reaction R01061 or R01063.
4. D-Glyceraldehyde 3-phosphate <=> Glycerone phosphate (R01015, EC 5.3.1.1). Catalysed by triosephosphate isomerase (TIM): tpiA (OYT95_00295).
5. D-Glyceraldehyde 3-phosphate + Glycerone phosphate => D-Fructose 1,6-bisphosphate. D-Fructose 1,6-bisphosphate <=> Glycerone phosphate + D-Glyceraldehyde 3-phosphate (R01068, EC 4.1.2.13). Catalysed by fructose-bisphosphate aldolase, class II: fbaA (OYT95_09005).
6. D-Fructose 1,6-bisphosphate => D-Fructose 6-phosphate. D-Fructose 1,6-bisphosphate + H2O <=> D-Fructose 6-phosphate + Orthophosphate (R00762, EC 3.1.3.11). Catalysed by fructose-1,6-bisphosphatase II: glpX (OYT95_07320), glpX (OYT95_40055).
7. D-Fructose 6-phosphate + D-Glyceraldehyde 3-phosphate <=> D-Erythrose 4-phosphate + D-Xylulose 5-phosphate (R01067, EC 2.2.1.1). Catalysed by transketolase: tkt (OYT95_00260), OYT95_17950.
8. D-Erythrose 4-phosphate + Glycerone phosphate => Sedoheptulose 1,7-bisphosphate. Sedoheptulose 1,7-bisphosphate <=> Glycerone phosphate + D-Erythrose 4-phosphate (R01829, EC 4.1.2.13). Catalysed by fructose-bisphosphate aldolase, class II: fbaA.
9. From the product of step 7: D-Erythrose 4-phosphate + D-Fructose 6-phosphate => Sedoheptulose 7-phosphate + D-Glyceraldehyde 3-phosphate. Sedoheptulose 7-phosphate + D-Glyceraldehyde 3-phosphate <=> D-Erythrose 4-phosphate + D-Fructose 6-phosphate (R08575, EC 2.2.1.2). Catalysed by transaldolase: tal (OYT95_00265), tal (OYT95_40075).
10. From the product of step 8: Sedoheptulose 1,7-bisphosphate => Sedoheptulose 7-phosphate. Reaction R01845.
11. Sedoheptulose 7-phosphate + D-Glyceraldehyde 3-phosphate <=> D-Ribose 5-phosphate + D-Xylulose 5-phosphate (R01641, EC 2.2.1.1). Catalysed by transketolase: tkt, OYT95_17950.
12. D-Ribose 5-phosphate <=> D-Ribulose 5-phosphate (R01056, EC 5.3.1.6). Catalysed by ribose 5-phosphate isomerase B: OYT95_31880.
13. From the product of step 11: D-Xylulose 5-phosphate => D-Ribulose 5-phosphate. D-Ribulose 5-phosphate <=> D-Xylulose 5-phosphate (R01529, EC 5.1.3.1). Catalysed by ribulose-phosphate 3-epimerase: rpe (OYT95_00355).
14. D-Ribulose 5-phosphate => D-Ribulose 1,5-bisphosphate. Reaction R01523.

Modules complete in this genome
CAM (Crassulacean acid metabolism), dark (M00168)
